Purine metabolism in Gardnerella vaginalis 315-A
Subsystem of 879307.3 (emmamglass/bacterialvaginosis_interactions), a genome-scale metabolic model of Gardnerella vaginalis 315-A. It holds 60 reactions and 53 genes.
The model file names no subsystems; reactions are grouped by the subsystem or pathway that their identifiers have in BiGG, VMH, KEGG or MetaCyc, so a group may be only a fragment of its pathway.
Gene identifiers with a prefix, such as hadh:FRZ61_49710, appear to be sequence matches in KEGG and can belong to other species.

- H2O + dITP -> dIMP + PPi + 2 H+ in the cytosol. 2'-Deoxyinosine-5'-triphosphate pyrophosphohydrolase (EC 3.6.1.-, 3.6.1.19), encoded by hadh:FRZ61_49710 or cst:CLOST_0588 or gvh:HMPREF9231_1158.
- GTP + H2O -> GMP + PPi + 2 H+ in the cytosol. GTP diphosphohydrolase (diphosphate-forming) (EC 3.6.1.19, 3.6.1.8), encoded by hadh:FRZ61_49710 or cst:CLOST_0588 or gvh:HMPREF9231_1158.
- ATP + H+ + GMP <-> ADP + GDP in the cytosol. Guanylate Kinase (EC 2.7.4.8), encoded by gvg:HMPREF0421_20760.
- H2O + GMP <-> Phosphate + Guanosine in the cytosol. 5'-AMP nucleotidase (EC 3.1.3.5), encoded by bih:BIP78_1623.
- Guanosine + H2O <-> Guanine + beta-D-Ribofuranose in the cytosol. Guanosine ribohydrolase (EC 3.2.2.1), encoded by tta:Theth_1215 or gvh:HMPREF9231_1032 or gvg:HMPREF0421_21146.
- Guanine + PRPP -> PPi + H+ + GMP in the cytosol. Diphosphate 5-Phospho-Alpha-D-Ribosyltransferase (EC 2.4.2.22, 2.4.2.7, 2.4.2.8), encoded by gvg:HMPREF0421_20854 or gvh:HMPREF9231_0433 or gvg:HMPREF0421_20441 or syf:Synpcc7942_2454.
- Inosine + H2O <-> HYXN + beta-D-Ribofuranose in the cytosol. Inosinase (EC 3.2.2.1, 3.2.2.2), encoded by tta:Theth_1215 or gvh:HMPREF9231_1032 or gvg:HMPREF0421_21146.
- PRPP + HYXN -> PPi + H+ + IMP in the cytosol. Hypoxanthine Phosphoribosyltransferase (EC 2.4.2.8), encoded by gvg:HMPREF0421_20441.
- H2O + NAD + IMP <-> NADH + H+ + XMP in the cytosol. IMP dehydrogenase (EC 1.1.1.205), encoded by gvg:HMPREF0421_20803 or gvg:HMPREF0421_20943.
- ATP + NH3 + XMP -> PPi + AMP + 3 H+ + GMP in the cytosol. Gmp Synthetase (EC 6.3.4.1, 6.3.5.2), encoded by gvh:HMPREF9231_0973.
- H2O + ATP + L-Glutamine + XMP -> PPi + AMP + L-Glutamate + 3 H+ + GMP in the cytosol. GMP synthase (EC 6.3.5.2), encoded by gvh:HMPREF9231_0973.
- H2O + XMP -> Phosphate + Xanthosine in the cytosol. Xanthosine 5'-Phosphate Phosphohydrolase (EC 3.1.3.5), encoded by bih:BIP78_1623.
- Xanthosine + H2O <-> XAN + D-Ribose in the cytosol. RXN0-363 (EC 3.2.2.1, 3.2.2.8), encoded by tta:Theth_1215 or gvh:HMPREF9231_1032 or gvg:HMPREF0421_21146.
- PRPP + XAN -> PPi + H+ + XMP in the cytosol. Xmp:Pyrophosphate Phosphoribosyltransferase (EC 2.4.2.22, 2.4.2.8), encoded by gvh:HMPREF9231_0433 or gvg:HMPREF0421_20441.
- GTP + L-Aspartate + IMP -> Adenylosuccinate + Phosphate + GDP + 2 H+ in the cytosol. ADENYLOSUCCINATE-SYNTHASE-RXN (EC 6.3.4.4), encoded by gvg:HMPREF0421_20055.
- Adenylosuccinate <-> AMP + Fumarate in the cytosol. 6-N-(1,2-dicarboxyethyl)AMP AMP-lyase (EC 4.3.2.2), encoded by gvh:HMPREF9231_0908.
- SAICAR <-> Fumarate + AICAR in the cytosol. 6-N-(1,2-Dicarboxyethyl)Amp Amp-Lyase (EC 4.3.2.2), encoded by gvh:HMPREF9231_0908.
- 10-Formyltetrahydrofolate + AICAR <-> FAICAR + Tetrahydrofolate in the cytosol. 10-Formyltetrahydrofolate:5'-phosphoribosyl-5-amino-4- (EC 2.1.2.3), encoded by gvh:HMPREF9231_0718.
- 10-Formyltetrahydrofolate + GAR <-> H+ + Tetrahydrofolate + N-Formyl-GAR in the cytosol. Phosphoribosylglycinamide Formyltransferase (EC 2.1.2.2), encoded by gvh:HMPREF9231_0696.
- H2O + ATP + L-Glutamine + N-Formyl-GAR -> ADP + Phosphate + L-Glutamate + H+ + 5'-Phosphoribosylformylglycinamidine in the cytosol. Phosphoribosylformylglycinamidine Synthase (EC 6.3.5.3), encoded by gvh:HMPREF9231_0694.
- 5'-Phosphoribosylformylglycinamidine + ATP <-> AIR + ADP + Phosphate + H+ in the cytosol. Phosphoribosylformylglycinamidine Cyclo-Ligase (EC 6.3.3.1), encoded by ruk:A4V00_16220 or clt:CM240_2724 or gvh:HMPREF9231_0692 or erm:EYR00_11420.
- ATP + H2CO3 + AIR -> 5-phosphoribosyl-5-carboxyaminoimidazole + ADP + Phosphate + 2 H+ in the cytosol. 5-Amino-1-(5-Phospho-D-Ribosyl)Imidazole:Carbon-Dioxide Ligase (Adp-Forming) (EC 6.3.4.18), encoded by gvg:HMPREF0421_20882.
- FAICAR -> H2O + IMP in the cytosol. IMP 1,2-hydrolase (decyclizing) (EC 2.1.2.3, 3.5.4.10), encoded by gvh:HMPREF9231_0718.
- H2O + IMP <-> Phosphate + Inosine in the cytosol. 5'-AMP nucleotidase (EC 3.1.3.5, 3.1.3.99), encoded by bih:BIP78_1623.
- Adenosine + H2O <-> Adenine + beta-D-Ribofuranose in the cytosol. N-Ribosyladenine Ribohydrolase (EC 3.2.2.1, 3.2.2.7), encoded by tta:Theth_1215 or gvh:HMPREF9231_1032 or gvg:HMPREF0421_21146.
- Adenine + PRPP -> PPi + AMP + H+ in the cytosol. ADENPRIBOSYLTRAN-RXN (EC 2.4.2.7, 2.4.2.8), encoded by gvg:HMPREF0421_20854 or gvg:HMPREF0421_20441 or syf:Synpcc7942_2454.
- H2O + AMP <-> alpha-D-Ribose 5-phosphate + Adenine in the cytosol. Amp Phosphoribohydrolase (EC 3.2.2.4), encoded by prag:EKN56_03970.
- ITP + H2O -> IMP + PPi + 2 H+ in the cytosol. Inosine 5'-triphosphate pyrophosphohydrolase (EC 3.6.1.-, 3.6.1.19, 3.6.1.8), encoded by hadh:FRZ61_49710 or cst:CLOST_0588 or gvh:HMPREF9231_1158.
- ATP + GTP <-> Guanosine 5'-triphosphate,3'-diphosphate + AMP + 2 H+ in the cytosol. Gtp Diphosphokinase (EC 2.7.6.5), encoded by gvg:HMPREF0421_21112 or gvh:HMPREF9231_0928.
- H2O + Guanosine 5'-triphosphate,3'-diphosphate -> Guanosine 3',5'-bis(diphosphate) + Phosphate + H+ in the cytosol. Guanosine-5'-Triphosphate,3'-Diphosphate Pyrophosphatase (EC 3.6.1.11, 3.6.1.40), encoded by gvg:HMPREF0421_20721.
- H2O + Guanosine 3',5'-bis(diphosphate) -> PPi + GDP in the cytosol. Guanosine-3',5'-bis(diphosphate) 3'-pyrophosphohydrolase (EC 3.1.7.2), encoded by gvh:HMPREF9231_0928.
- APS + PPi -> ATP + Sulfate in the cytosol. Sulfate Adenylyltransferase (EC 2.7.7.4), encoded by gak:X907_0578 or rpd:RPD_1153 or rpe:RPE_1761 or abq:ABAZ39_06030 or azt:TSH58p_03810.
- ATP + APS <-> 3-phosphoadenylylsulfate + ADP + H+ in the cytosol. Adenylylsulfate Kinase (EC 2.7.1.25), encoded by gak:X907_0578 or rpd:RPD_1153 or rpe:RPE_1761 or abq:ABAZ39_06030 or azt:TSH58p_03810.
- L-Aspartate + 5'-Phosphoribosyl-4-carboxy-5-aminoimidazole + ATP -> SAICAR + ADP + Phosphate + 2 H+ in the cytosol. Phosphoribosylaminoimidazole-Succinocarboxamide Synthetase (EC 6.3.2.6), encoded by gvh:HMPREF9231_0695.
- ATP + APS -> AppppA + Sulfate + H+ in the cytosol. APS:ATP adenylyltransferase (EC 2.7.7.53), encoded by cef:CE0265.
- H2O + AppppA <-> ATP + AMP + H+ in the cytosol. P1,P4-Bis(5'-Adenosyl)-Tetraphosphate Adenylohydrolase (EC 3.6.1.17, 3.6.1.61), encoded by pas:Pars_2202.
- ATP + ADP -> Phosphate + H+ + AppppA in the cytosol. ADP:ATP adenylyltransferase (EC 2.7.7.53), encoded by cef:CE0265.
- GDP + trdrd <-> dGDP + H2O + trdox in the cytosol. 2'-Deoxyguanosine 5'-diphosphate:oxidized-thioredoxin (EC 1.17.4.1), encoded by mev:Metev_0772 or gvg:HMPREF0421_21333 or gvh:HMPREF9231_0189.
- ATP + H+ + dGMP <-> ADP + dGDP in the cytosol. Dgmp Phosphotransferase (EC 2.7.4.12, 2.7.4.8), encoded by gvg:HMPREF0421_20760.
- Phosphoenolpyruvate + H+ + dGDP <-> Pyruvate + dGTP in the cytosol. dATP:pyruvate O2-phosphotransferase (EC 2.7.1.40), encoded by gvg:HMPREF0421_20976.
- GDP + Phosphoenolpyruvate + H+ <-> Pyruvate + GTP in the cytosol. GTP:pyruvate 2-O-phosphotransferase (EC 2.7.1.40), encoded by gvg:HMPREF0421_20976.
- Phosphoenolpyruvate + H+ + dADP <-> dATP + Pyruvate in the cytosol. dATP:pyruvate 2-O-phosphotransferase (EC 2.7.1.40), encoded by gvg:HMPREF0421_20976.
- dGTP + H2O -> dGMP + PPi + 2 H+ in the cytosol. 2'-Deoxyguanosine 5'-triphosphate diphosphohydrolase (EC 3.6.1.-, 3.6.1.19), encoded by hadh:FRZ61_49710 or cst:CLOST_0588 or gvh:HMPREF9231_1158.
- H2O + dGMP -> Phosphate + Deoxyguanosine in the cytosol. 2'-Deoxyguanosine 5'-monophosphate phosphohydrolase (EC 3.1.3.5), encoded by bih:BIP78_1623.
- H2O + dGTP <-> Deoxyguanosine + Triphosphate + H+ in the cytosol. dGTP triphosphohydrolase (EC 3.1.5.1), encoded by gvg:HMPREF0421_20910.
- ADP + trdrd <-> dADP + H2O + trdox in the cytosol. 2'-Deoxyadenosine 5'-diphosphate:oxidized-thioredoxin (EC 1.17.4.1), encoded by mev:Metev_0772 or gvg:HMPREF0421_21333 or gvh:HMPREF9231_0189.
- dAMP + ATP + H+ <-> ADP + dADP in the cytosol. Atp:Damp Phosphotransferase (EC 2.7.4.11, 2.7.4.3), encoded by gvg:HMPREF0421_21262.
- H2O + L-Glutamine + PRPP -> 5-Phosphoribosylamine + PPi + L-Glutamate + H+ in the cytosol. Glutamine Ribosylpyrophosphate 5-Phosphate Amidotransferase (EC 2.4.2.14), encoded by gvg:HMPREF0421_20875.
- ATP + Glycine + 5-Phosphoribosylamine -> ADP + Phosphate + H+ + GAR in the cytosol. Phosphoribosylglycinamide Synthetase (EC 6.3.4.13), encoded by gvg:HMPREF0421_20877.
- ATP -> cAMP + PPi + H+ in the cytosol. Adenylate Cyclase, Nucleus (EC 4.6.1.1), encoded by ter:Tery_3412 or aba:Acid345_2395 or arp:NIES39_A07050 or teh:GKE56_07695.
- GTP -> cGMP + PPi + H+ in the cytosol. Guanylate Cyclase, Nucleus (EC 4.6.1.1, 4.6.1.2), encoded by ter:Tery_3412 or aba:Acid345_2395 or arp:NIES39_A07050 or teh:GKE56_07695.
- 5-Amino-4-imidazolecarboxyamide + PRPP -> AICAR + PPi + H+ in the cytosol. 1-(5'-Phosphoribosyl)-5-Amino-4-Imidazolecarboxamide:Pyrophosphate Phosphoribosyltransferase (EC 2.4.2.7), encoded by gvg:HMPREF0421_20854 or syf:Synpcc7942_2454.
- H2O + ATP -> ADP + Phosphate + H+ in the cytosol. 3.6.4.9-RXN (EC 3.6.1.15, 3.6.1.3, 3.6.1.5), encoded by cki:Calkr_2296 or cben:EG339_12470 or cmq:B840_02390.
- ATP + AMP + H+ <-> 2 ADP in the cytosol. Adenylokinase (EC 2.7.4.3), encoded by gvg:HMPREF0421_21262.
- 5'-Phosphoribosyl-4-carboxy-5-aminoimidazole -> H+ + 5-phosphoribosyl-5-carboxyaminoimidazole in the cytosol. 5-carboxyamino-1-(5-phospho-D-ribosyl)imidazole carboxymutase (EC 5.4.99.18), encoded by gvg:HMPREF0421_20883.
- XppppX + H2O -> H+ + XMP + XTP in the cytosol. P1,P4-Bis(5'-nucleosyl)-tetraphosphate nucleotidohydrolase (EC 3.6.1.17), encoded by pas:Pars_2202.
- XTP + H2O -> XMP + PPi + 2 H+ in the cytosol. XTP pyrophosphohydrolase (EC 3.6.1.-, 3.6.1.19, 3.6.1.66), encoded by hadh:FRZ61_49710 or cst:CLOST_0588 or gvh:HMPREF9231_1158.
- GppppG + H2O -> GTP + H+ + GMP in the cytosol. Bis(5'-Nucleosyl)-Tetraphosphatase (Asymmetrical) (EC 3.6.1.17), encoded by pas:Pars_2202.
- H2O + AMP -> Phosphate + Adenosine in the cytosol. 5'-Nucleotidase (EC 3.1.3.5), encoded by bih:BIP78_1623.
- H2O + dAMP -> Deoxyadenosine + Phosphate in the cytosol. 2'-Deoxyadenosine 5'-monophosphate phosphohydrolase (EC 3.1.3.5), encoded by bih:BIP78_1623.